# Microbial metabolism in diverse environments - Thomasclavelia ramosa
KEGG pathway erm01120
Organism: Thomasclavelia ramosa (Prokaryotes > Bacteria > other Bacillota > Thomasclavelia)
The steps and any description are KEGG's general ones. This genome's genes are matched to them by orthology.
Class: Pathway map

Pentose phosphate pathway, non-oxidative phase, fructose-6P => ribose-5P (module M00007, complete in this genome):
(1) D-Fructose 6-phosphate + D-Glyceraldehyde 3-phosphate <=> D-Erythrose 4-phosphate + D-Xylulose 5-phosphate (R01067, EC 2.2.1.1). Catalysed by transketolase: tkt (EYR00_02725), tkt (EYR00_07825), EYR00_15035, EYR00_15040.
(2) D-Erythrose 4-phosphate + D-Fructose 6-phosphate <=> Sedoheptulose 7-phosphate + D-Glyceraldehyde 3-phosphate. Sedoheptulose 7-phosphate + D-Glyceraldehyde 3-phosphate <=> D-Erythrose 4-phosphate + D-Fructose 6-phosphate (R08575, EC 2.2.1.2). Catalysed by transaldolase: fsa (EYR00_02720).
(3) Sedoheptulose 7-phosphate + D-Glyceraldehyde 3-phosphate <=> D-Ribose 5-phosphate + D-Xylulose 5-phosphate (R01641, EC 2.2.1.1). Catalysed by transketolase: tkt, EYR00_15035, EYR00_15040.
(4) D-Xylulose 5-phosphate <=> D-Ribulose 5-phosphate. D-Ribulose 5-phosphate <=> D-Xylulose 5-phosphate (R01529, EC 5.1.3.1). Catalysed by ribulose-phosphate 3-epimerase: rpe (EYR00_03905), EYR00_11620, rpe (EYR00_14410).
(5) D-Ribulose 5-phosphate <=> D-Ribose 5-phosphate. D-Ribose 5-phosphate <=> D-Ribulose 5-phosphate (R01056, EC 5.3.1.6). Catalysed by ribose 5-phosphate isomerase B: rpiB (EYR00_00570), rpiB (EYR00_11605), rpiB (EYR00_14395).

Phosphate acetyltransferase-acetate kinase pathway, acetyl-CoA => acetate (module M00579, complete in this genome):
(1) Acetyl-CoA <=> Acetyl phosphate. Acetyl-CoA + Orthophosphate <=> CoA + Acetyl phosphate (R00230, EC 2.3.1.8). Catalysed by putative phosphotransacetylase: pduL (EYR00_13725).
(2) Acetyl phosphate <=> Acetate. ATP + Acetate <=> ADP + Acetyl phosphate (R00315, EC 2.7.2.1). Catalysed by acetate kinase: EYR00_05915, EYR00_07230.

Reductive pentose phosphate cycle (Calvin cycle) (module M00165, partly present):
(1) CO2 + D-Ribulose 1,5-bisphosphate <=> 3-Phospho-D-glycerate. Reaction R00024. No gene is listed for this step.
(2) 3-Phospho-D-glycerate <=> 3-Phospho-D-glyceroyl phosphate. ATP + 3-Phospho-D-glycerate <=> ADP + 3-Phospho-D-glyceroyl phosphate (R01512, EC 2.7.2.3). Catalysed by phosphoglycerate kinase: EYR00_14125.
(3) 3-Phospho-D-glyceroyl phosphate <=> D-Glyceraldehyde 3-phosphate. D-Glyceraldehyde 3-phosphate + Orthophosphate + NAD+ <=> 3-Phospho-D-glyceroyl phosphate + NADH + H+ (R01061, EC 1.2.1.12). Catalysed by glyceraldehyde 3-phosphate dehydrogenase (phosphorylating): gap (EYR00_02360).
(4) D-Glyceraldehyde 3-phosphate <=> Glycerone phosphate (R01015, EC 5.3.1.1). Catalysed by triosephosphate isomerase (TIM): EYR00_14120.
(5) D-Glyceraldehyde 3-phosphate + Glycerone phosphate <=> D-Fructose 1,6-bisphosphate. D-Fructose 1,6-bisphosphate <=> Glycerone phosphate + D-Glyceraldehyde 3-phosphate (R01068, EC 4.1.2.13). Catalysed by fructose-bisphosphate aldolase, class I: EYR00_04435; fructose-bisphosphate aldolase, class II: fba (EYR00_01705).
(6) D-Fructose 1,6-bisphosphate <=> D-Fructose 6-phosphate. Reaction R00762. No gene is listed for this step.
(7) D-Fructose 6-phosphate + D-Glyceraldehyde 3-phosphate <=> D-Erythrose 4-phosphate + D-Xylulose 5-phosphate. Reaction R01067 (tkt, EYR00_15035, EYR00_15040), as in step 1 of module M00007.
(8) D-Erythrose 4-phosphate + Glycerone phosphate <=> Sedoheptulose 1,7-bisphosphate. Sedoheptulose 1,7-bisphosphate <=> Glycerone phosphate + D-Erythrose 4-phosphate (R01829, EC 4.1.2.13). Catalysed by fructose-bisphosphate aldolase, class I: EYR00_04435; fructose-bisphosphate aldolase, class II: fba.
(9) From the product of step 7: D-Erythrose 4-phosphate + D-Fructose 6-phosphate <=> Sedoheptulose 7-phosphate + D-Glyceraldehyde 3-phosphate. Reaction R08575 (fsa), as in step 2 of module M00007.
(10) From the product of step 8: Sedoheptulose 1,7-bisphosphate <=> Sedoheptulose 7-phosphate. Reaction R01845. No gene is listed for this step.
(11) Sedoheptulose 7-phosphate + D-Glyceraldehyde 3-phosphate <=> D-Ribose 5-phosphate + D-Xylulose 5-phosphate. Reaction R01641 (tkt, EYR00_15035, EYR00_15040), as in step 3 of module M00007.
(12) D-Ribose 5-phosphate <=> D-Ribulose 5-phosphate. Reaction R01056 (rpiB), as in step 5 of module M00007.
(13) From the product of step 11: D-Xylulose 5-phosphate <=> D-Ribulose 5-phosphate. Reaction R01529 (rpe, EYR00_11620), as in step 4 of module M00007.
(14) D-Ribulose 5-phosphate <=> D-Ribulose 1,5-bisphosphate. Reaction R01523. No gene is listed for this step.

Pentose phosphate pathway (Pentose phosphate cycle) (module M00004, partly present):
(1) beta-D-Glucose 6-phosphate <=> D-Glucono-1,5-lactone 6-phosphate. Reaction R02736 or R10907. No gene is listed for this step.
(2) D-Glucono-1,5-lactone 6-phosphate <=> 6-Phospho-D-gluconate. D-Glucono-1,5-lactone 6-phosphate + H2O <=> 6-Phospho-D-gluconate (R02035, EC 3.1.1.31). Catalysed by 6-phosphogluconolactonase: EYR00_06810, EYR00_13125.
(3) 6-Phospho-D-gluconate <=> D-Ribulose 5-phosphate. Reaction R01528 or R10221. No gene is listed for this step.
(4) D-Ribulose 5-phosphate <=> D-Xylulose 5-phosphate. Reaction R01529 (rpe, EYR00_11620), as in step 4 of module M00007.
(5) From the product of step 3: D-Ribulose 5-phosphate <=> D-Ribose 5-phosphate. Reaction R01056 (rpiB), as in step 5 of module M00007.
(6) D-Ribose 5-phosphate + D-Xylulose 5-phosphate <=> Sedoheptulose 7-phosphate + D-Glyceraldehyde 3-phosphate. Reaction R01641 (tkt, EYR00_15035, EYR00_15040), as in step 3 of module M00007.
(7) Sedoheptulose 7-phosphate + D-Glyceraldehyde 3-phosphate <=> D-Erythrose 4-phosphate + D-Fructose 6-phosphate. Reaction R08575 (fsa), as in step 2 of module M00007.
(8) D-Erythrose 4-phosphate + D-Xylulose 5-phosphate <=> D-Fructose 6-phosphate + D-Glyceraldehyde 3-phosphate. Reaction R01067 (tkt, EYR00_15035, EYR00_15040), as in step 1 of module M00007.
(9) D-Fructose 6-phosphate <=> alpha-D-Glucose 6-phosphate. alpha-D-Glucose 6-phosphate <=> D-Fructose 6-phosphate (R13199, EC 5.3.1.9). Catalysed by glucose-6-phosphate isomerase: EYR00_06560.
(10) alpha-D-Glucose 6-phosphate <=> beta-D-Glucose 6-phosphate (R02739, EC 5.3.1.9). Catalysed by glucose-6-phosphate isomerase: EYR00_06560.

Further reactions:
Acetyl-CoA <=> Malonyl-CoA. ATP + Acetyl-CoA + HCO3- <=> ADP + Orthophosphate + Malonyl-CoA (R00742, EC 6.4.1.2). Catalysed by acetyl-CoA carboxylase, biotin carboxylase subunit: EYR00_02445; acetyl-CoA carboxylase carboxyl transferase subunit alpha: EYR00_02455; acetyl-CoA carboxylase carboxyl transferase subunit beta: EYR00_02450; acetyl-CoA carboxylase biotin carboxyl carrier protein: accB (EYR00_02440).
Fumarate <=> (S)-Malate. (S)-Malate <=> Fumarate + H2O (R01082, EC 4.2.1.2). Catalysed by fumarate hydratase subunit alpha: EYR00_12555; fumarate hydratase subunit beta: EYR00_12550.
Acetaldehyde <=> Acetyl-CoA. Acetaldehyde + CoA + NAD+ <=> Acetyl-CoA + NADH + H+ (R00228, EC 1.2.1.10). Catalysed by acetaldehyde dehydrogenase / alcohol dehydrogenase: adhE (EYR00_13315).
Acetyl-CoA <=> Pyruvate. 2 Reduced ferredoxin + Acetyl-CoA + CO2 + 2 H+ <=> 2 Oxidized ferredoxin + Pyruvate + CoA (R01196, EC 1.2.7.1). Catalysed by pyruvate ferredoxin oxidoreductase alpha subunit: EYR00_11750; pyruvate ferredoxin oxidoreductase gamma subunit: EYR00_11755; pyruvate-ferredoxin/flavodoxin oxidoreductase: nifJ (EYR00_06400).
Acetyl-CoA <=> Pyruvate. Pyruvate + CoA + Oxidized flavodoxin <=> Acetyl-CoA + CO2 + Reduced flavodoxin (R10866, EC 1.2.8.1). Catalysed by pyruvate-ferredoxin/flavodoxin oxidoreductase: nifJ.
Pyruvate <=> Phosphoenolpyruvate. ATP + Pyruvate + Orthophosphate <=> AMP + Phosphoenolpyruvate + Diphosphate (R00206, EC 2.7.9.1). Catalysed by pyruvate, orthophosphate dikinase: EYR00_06370.
Isocitrate <=> cis-Aconitate. Isocitrate <=> cis-Aconitate + H2O (R01900, EC 4.2.1.3). Catalysed by aconitate hydratase A / 2-methylisocitrate dehydratase: EYR00_01950.
cis-Aconitate <=> Citrate. Citrate <=> cis-Aconitate + H2O (R01325, EC 4.2.1.3). Catalysed by aconitate hydratase A / 2-methylisocitrate dehydratase: EYR00_01950.
Oxaloacetate + Acetyl-CoA <=> Citrate. Citrate + CoA <=> Acetyl-CoA + H2O + Oxaloacetate (R00351, EC 2.3.3.5). Catalysed by 2-methylcitrate synthase: EYR00_07990.
2-Oxoglutarate <=> L-Glutamate. L-Glutamate + NADP+ + H2O <=> 2-Oxoglutarate + Ammonia + NADPH + H+ (R00248, EC 1.4.1.13, 1.4.1.4). Catalysed by glutamate dehydrogenase (NADP+): EYR00_09110; glutamate synthase (NADPH) large chain: gltB (EYR00_13720); glutamate synthase (NADPH) small chain: gltA (EYR00_13540), EYR00_13715.
Glycine <=> L-Serine. 5,10-Methylenetetrahydrofolate + Glycine + H2O <=> Tetrahydrofolate + L-Serine (R00945, EC 2.1.2.1). Catalysed by glycine hydroxymethyltransferase: EYR00_00575.
D-Glycerate <=> 2-Phospho-D-glycerate. D-Glycerate + ATP <=> 2-Phospho-D-glycerate + ADP (R08572, EC 2.7.1.165). Catalysed by glycerate 2-kinase: EYR00_05815.
2-Phospho-D-glycerate <=> Phosphoenolpyruvate. 2-Phospho-D-glycerate <=> Phosphoenolpyruvate + H2O (R00658, EC 4.2.1.11). Catalysed by enolase 1/2/3: EYR00_07025, EYR00_08445.
Formate + Tetrahydrofolate <=> 10-Formyltetrahydrofolate. Tetrahydrofolate + Formate + ATP <=> ADP + Orthophosphate + 10-Formyltetrahydrofolate (R00943, EC 6.3.4.3). Catalysed by formate--tetrahydrofolate ligase: EYR00_08395.
10-Formyltetrahydrofolate <=> 5,10-Methenyltetrahydrofolate. 5,10-Methenyltetrahydrofolate + H2O <=> 10-Formyltetrahydrofolate + H+ (R01655, EC 3.5.4.9). Catalysed by methylenetetrahydrofolate dehydrogenase (NADP+) / methenyltetrahydrofolate cyclohydrolase: folD (EYR00_01585).
5,10-Methenyltetrahydrofolate <=> 5,10-Methylenetetrahydrofolate. 5,10-Methylenetetrahydrofolate + NADP+ <=> 5,10-Methenyltetrahydrofolate + NADPH (R01220, EC 1.5.1.5). Catalysed by methylenetetrahydrofolate dehydrogenase (NADP+) / methenyltetrahydrofolate cyclohydrolase: folD.
5,10-Methylenetetrahydrofolate <=> 5-Methyltetrahydrofolate. 5-Methyltetrahydrofolate + NAD+ <=> 5,10-Methylenetetrahydrofolate + NADH + H+ (R07168, EC 1.5.1.54). Catalysed by methylenetetrahydrofolate reductase (NADH): metF (EYR00_09640).
(2R)-3-Sulfolactate <=> 3-Sulfopyruvate. (2R)-3-Sulfolactate + NAD+ <=> 3-Sulfopyruvate + NADH + H+ (R07136, EC 1.1.1.337). Catalysed by L-2-hydroxycarboxylate dehydrogenase (NAD+): EYR00_09930.
L-Aspartate <=> 4-Phospho-L-aspartate. ATP + L-Aspartate <=> ADP + 4-Phospho-L-aspartate (R00480, EC 2.7.2.4). Catalysed by aspartate kinase: EYR00_07885, EYR00_11085, EYR00_12975, EYR00_15155.
4-Phospho-L-aspartate <=> L-Aspartate 4-semialdehyde. L-Aspartate 4-semialdehyde + Orthophosphate + NADP+ <=> 4-Phospho-L-aspartate + NADPH + H+ (R02291, EC 1.2.1.11). Catalysed by aspartate-semialdehyde dehydrogenase: EYR00_12980.
Ascorbate <=> L-Ascorbate 6-phosphate. Protein N(pi)-phospho-L-histidine + Ascorbate <=> Protein histidine + L-Ascorbate 6-phosphate (R07671, EC 2.7.1.194). Catalysed by ascorbate PTS system EIIB component: EYR00_00295; ascorbate PTS system EIIC component: EYR00_00300.
2-Dehydro-3-deoxy-6-phospho-D-gluconate <=> Pyruvate + D-Glyceraldehyde 3-phosphate. 2-Dehydro-3-deoxy-6-phospho-D-gluconate <=> D-Glyceraldehyde 3-phosphate + Pyruvate (R05605, EC 4.1.2.14). Catalysed by 2-dehydro-3-deoxyphosphogluconate aldolase / (4S)-4-hydroxy-2-oxoglutarate aldolase: eda (EYR00_03090), eda (EYR00_06075).
D-Fructose 6-phosphate <=> D-Fructose 1,6-bisphosphate. ATP + D-Fructose 6-phosphate <=> ADP + D-Fructose 1,6-bisphosphate (R00756, EC 2.7.1.11). Catalysed by 6-phosphofructokinase 1: pfkA (EYR00_04525), pfkA (EYR00_04940); ATP-dependent phosphofructokinase / diphosphate-dependent phosphofructokinase: EYR00_05475, EYR00_06900, EYR00_14825, EYR00_15025.
Adenylyl sulfate <=> 3'-Phosphoadenylyl sulfate. ATP + Adenylyl sulfate <=> ADP + 3'-Phosphoadenylyl sulfate (R00509, EC 2.7.1.25). Catalysed by adenylylsulfate kinase: EYR00_00555.
Sulfite <=> Hydrogen sulfide. Hydrogen sulfide + 3 NADP+ + 3 H2O <=> Sulfite + 3 NADPH + 3 H+ (R00858, EC 1.8.1.2). Catalysed by anaerobic sulfite reductase subunit C: asrC (EYR00_00850); anaerobic sulfite reductase subunit A: asrA (EYR00_00840); anaerobic sulfite reductase subunit B: asrB (EYR00_00845).
(Z)-But-2-ene-1,2,3-tricarboxylate <=> (2S,3R)-3-Hydroxybutane-1,2,3-tricarboxylate. (2S,3R)-3-Hydroxybutane-1,2,3-tricarboxylate <=> (Z)-But-2-ene-1,2,3-tricarboxylate + H2O (R04425, EC 4.2.1.99). Catalysed by aconitate hydratase A / 2-methylisocitrate dehydratase: EYR00_01950.
Ethylene glycol <=> Glycolaldehyde. Ethylene glycol + NAD+ <=> Glycolaldehyde + NADH + H+ (R01781, EC 1.1.1.77). Catalysed by lactaldehyde reductase: fucO (EYR00_05250).
Pyruvate <=> Phosphoenolpyruvate. ATP + Pyruvate <=> ADP + Phosphoenolpyruvate (R00200, EC 2.7.1.40). Catalysed by pyruvate kinase: pyk (EYR00_04945), pyk (EYR00_05125).
Phosphonoacetaldehyde <=> Acetaldehyde. Phosphonoacetaldehyde + H2O <=> Acetaldehyde + Orthophosphate (R00747, EC 3.11.1.1). Catalysed by phosphonoacetaldehyde hydrolase: EYR00_01850.
Pyruvate <=> Acetyl-CoA. Acetyl-CoA + Formate <=> CoA + Pyruvate (R00212, EC 2.3.1.54). Catalysed by formate C-acetyltransferase: pflB (EYR00_03985).
L-Glutamate <=> L-Glutamine. 2 L-Glutamate + NADP+ <=> L-Glutamine + 2-Oxoglutarate + NADPH + H+ (R00114, EC 1.4.1.13). Catalysed by glutamate synthase (NADPH) large chain: gltB; glutamate synthase (NADPH) small chain: gltA, EYR00_13715.
L-Glutamyl-tRNA(Glu) <=> (S)-4-Amino-5-oxopentanoate. L-Glutamyl-tRNA(Glu) + NADPH + H+ <=> (S)-4-Amino-5-oxopentanoate + tRNA(Glu) + NADP+ (R04109, EC 1.2.1.70). Catalysed by glutamyl-tRNA reductase: EYR00_00855.
(S)-4-Amino-5-oxopentanoate <=> 5-Aminolevulinate. 5-Aminolevulinate <=> (S)-4-Amino-5-oxopentanoate (R02272, EC 5.4.3.8). Catalysed by glutamate-1-semialdehyde 2,1-aminomutase: hemL (EYR00_00875).
5-Aminolevulinate <=> Porphobilinogen. 2 5-Aminolevulinate <=> Porphobilinogen + 2 H2O (R00036, EC 4.2.1.24). Catalysed by porphobilinogen synthase: hemB (EYR00_00870).
Porphobilinogen <=> Hydroxymethylbilane. 4 Porphobilinogen + H2O <=> Hydroxymethylbilane + 4 Ammonia (R00084, EC 2.5.1.61). Catalysed by hydroxymethylbilane synthase: hemC (EYR00_00860).
Hydroxymethylbilane <=> Uroporphyrinogen III. Hydroxymethylbilane <=> Uroporphyrinogen III + H2O (R03165, EC 4.2.1.75). Catalysed by uroporphyrinogen III methyltransferase / synthase: cobA (EYR00_00865).
Uroporphyrinogen III <=> Precorrin 2. 2 S-Adenosyl-L-methionine + Uroporphyrinogen III <=> 2 S-Adenosyl-L-homocysteine + Precorrin 2 (R03194, EC 2.1.1.107). Catalysed by uroporphyrinogen III methyltransferase / synthase: cobA.
Isocitrate <=> 2-Oxoglutarate. Isocitrate + NAD+ <=> 2-Oxoglutarate + CO2 + NADH + H+ (R00709, EC 1.1.1.41). Catalysed by isocitrate dehydrogenase (NAD+): EYR00_01955.
3-Phospho-D-glycerate <=> 3-Phosphonooxypyruvate. 3-Phospho-D-glycerate + NAD+ <=> 3-Phosphonooxypyruvate + NADH + H+ (R01513, EC 1.1.1.95). Catalysed by D-3-phosphoglycerate dehydrogenase / 2-oxoglutarate reductase: EYR00_03510.
Glycerone phosphate <=> Methylglyoxal. Glycerone phosphate <=> Methylglyoxal + Orthophosphate (R01016, EC 4.2.3.3). Catalysed by methylglyoxal synthase: EYR00_04805.
D-Fructose 6-phosphate <=> D-Fructose 1,6-bisphosphate. Diphosphate + D-Fructose 6-phosphate <=> Orthophosphate + D-Fructose 1,6-bisphosphate (R00764, EC 2.7.1.90). Catalysed by ATP-dependent phosphofructokinase / diphosphate-dependent phosphofructokinase: EYR00_05475, EYR00_06900, EYR00_14825, EYR00_15025.
D-Ribose 5-phosphate <=> 5-Phospho-alpha-D-ribose 1-diphosphate. ATP + D-Ribose 5-phosphate <=> AMP + 5-Phospho-alpha-D-ribose 1-diphosphate (R01049, EC 2.7.6.1). Catalysed by ribose-phosphate pyrophosphokinase: EYR00_00965.
L-Serine <=> O-Acetyl-L-serine. L-Serine + Acetyl-CoA <=> O-Acetyl-L-serine + CoA (R00586, EC 2.3.1.30). Catalysed by serine O-acetyltransferase: cysE (EYR00_04095).
Hydrogen sulfide + O-Acetyl-L-serine <=> Acetate + L-Cysteine. O-Acetyl-L-serine + Hydrogen sulfide <=> L-Cysteine + Acetate (R00897, EC 2.5.1.47). Catalysed by cysteine synthase: cysK (EYR00_05460), cysK (EYR00_05465).
L-Serine <=> 5,10-Methylenetetrahydromethanopterin. L-Serine + 5,6,7,8-Tetrahydromethanopterin <=> 5,10-Methylenetetrahydromethanopterin + Glycine + H2O (R09099, EC 2.1.2.1). Catalysed by glycine hydroxymethyltransferase: EYR00_00575.
2-Phospho-D-glycerate <=> 3-Phospho-D-glycerate (R01518, EC 5.4.2.11, 5.4.2.12). Catalysed by 2,3-bisphosphoglycerate-dependent phosphoglycerate mutase: EYR00_05780; 2,3-bisphosphoglycerate-independent phosphoglycerate mutase: EYR00_04505.
alpha-D-Glucose 6-phosphate <=> beta-D-Fructose 6-phosphate (R02740, EC 5.3.1.9). Catalysed by glucose-6-phosphate isomerase: EYR00_06560.
L-Aspartate 4-semialdehyde <=> (2S,4S)-4-Hydroxy-2,3,4,5-tetrahydrodipicolinate. L-Aspartate 4-semialdehyde + Pyruvate <=> (2S,4S)-4-Hydroxy-2,3,4,5-tetrahydrodipicolinate + H2O (R10147, EC 4.3.3.7). Catalysed by 4-hydroxy-tetrahydrodipicolinate synthase: EYR00_07880, EYR00_15150.
Ammonia <=> L-Glutamine. ATP + L-Glutamate + Ammonia <=> ADP + Orthophosphate + L-Glutamine (R00253, EC 6.3.1.2). Catalysed by glutamine synthetase: EYR00_01815.
3'-Phosphoadenylyl sulfate <=> Adenylyl sulfate. 3'-Phosphoadenylyl sulfate + H2O <=> Adenylyl sulfate + Orthophosphate (R00508, EC 3.1.3.7). Catalysed by bifunctional oligoribonuclease and PAP phosphatase NrnA: EYR00_07235.
O-Succinyl-L-homoserine + Hydrogen sulfide <=> L-Homocysteine + Succinate (R01288, EC 2.5.1.48). Catalysed by cystathionine gamma-synthase: EYR00_02530.
Hydrogen sulfide <=> Sulfite. Sulfite + 3 NADH + 3 H+ <=> Hydrogen sulfide + 3 NAD+ + 3 H2O (R10146). Catalysed by anaerobic sulfite reductase subunit C: asrC; anaerobic sulfite reductase subunit A: asrA; anaerobic sulfite reductase subunit B: asrB.
Thiosulfate <=> Sulfite. Thiosulfate + Cyanide ion <=> Sulfite + Thiocyanate (R01931, EC 2.8.1.1). Catalysed by thiosulfate sulfurtransferase: EYR00_14130.
D-Glucose 1-phosphate <=> UDP-glucose. UTP + D-Glucose 1-phosphate <=> Diphosphate + UDP-glucose (R00289, EC 2.7.7.9). Catalysed by UTP--glucose-1-phosphate uridylyltransferase: galU (EYR00_06390).
UDP-glucose <=> UDP-glucuronate. UDP-glucose + H2O + 2 NAD+ <=> UDP-glucuronate + 2 NADH + 2 H+ (R00286, EC 1.1.1.22). Catalysed by UDPglucose 6-dehydrogenase: EYR00_11880.
Ethanol <=> Acetaldehyde. Ethanol + NAD+ <=> Acetaldehyde + NADH + H+ (R00754, EC 1.1.1.1). Catalysed by acetaldehyde dehydrogenase / alcohol dehydrogenase: adhE.
D-Fructose 1-phosphate <=> Glycerone phosphate. D-Fructose 1-phosphate <=> Glycerone phosphate + D-Glyceraldehyde (R02568, EC 4.1.2.13). Catalysed by fructose-bisphosphate aldolase, class I: EYR00_04435; fructose-bisphosphate aldolase, class II: fba.
alpha-D-Glucose <=> beta-D-Glucose (R01602, EC 5.1.3.3). Catalysed by aldose 1-epimerase: EYR00_05085.
beta-D-Glucose <=> beta-D-Glucose 6-phosphate. ATP + beta-D-Glucose <=> ADP + beta-D-Glucose 6-phosphate (R01600, EC 2.7.1.2). Catalysed by glucokinase: EYR00_05095, EYR00_06775.
alpha-D-Glucose <=> alpha-D-Glucose 6-phosphate. ATP + alpha-D-Glucose <=> ADP + alpha-D-Glucose 6-phosphate (R01786, EC 2.7.1.2). Catalysed by glucokinase: EYR00_05095, EYR00_06775.
D-Glucose 1-phosphate <=> alpha-D-Glucose 6-phosphate (R00959, EC 5.4.2.2). Catalysed by phosphoglucomutase: EYR00_10860.
Butanal <=> Butanoyl-CoA. Butanal + CoA + NAD+ <=> Butanoyl-CoA + NADH + H+ (R01172, EC 1.2.1.10). Catalysed by acetaldehyde dehydrogenase / alcohol dehydrogenase: adhE.
Benzoyl phosphate <=> Benzoate. Benzoyl phosphate + H2O <=> Benzoate + Orthophosphate (R01421, EC 3.6.1.7). Catalysed by acylphosphatase: EYR00_11840.
L-Homoserine <=> O-Phospho-L-homoserine. ATP + L-Homoserine <=> ADP + O-Phospho-L-homoserine (R01771, EC 2.7.1.39). Catalysed by homoserine kinase: EYR00_12960.
O-Phospho-L-homoserine <=> L-Threonine. O-Phospho-L-homoserine + H2O <=> L-Threonine + Orthophosphate (R01466, EC 4.2.3.1). Catalysed by threonine synthase: EYR00_12965.
L-Threonine <=> Glycine. L-Threonine <=> Glycine + Acetaldehyde (R00751, EC 4.1.2.48). Catalysed by threonine aldolase: EYR00_13755.
L-Homoserine <=> L-Aspartate 4-semialdehyde. L-Homoserine + NAD+ <=> L-Aspartate 4-semialdehyde + NADH + H+ (R01773, EC 1.1.1.3). Catalysed by homoserine dehydrogenase: EYR00_12970.
L-Homoserine <=> L-Aspartate 4-semialdehyde. L-Homoserine + NADP+ <=> L-Aspartate 4-semialdehyde + NADPH + H+ (R01775, EC 1.1.1.3). Catalysed by homoserine dehydrogenase: EYR00_12970.
L-Homoserine <=> O-Succinyl-L-homoserine. Succinyl-CoA + L-Homoserine <=> CoA + O-Succinyl-L-homoserine (R01777, EC 2.3.1.46). Catalysed by homoserine O-succinyltransferase/O-acetyltransferase: metA (EYR00_05385).
(S)-Lactate <=> Pyruvate. (S)-Lactate + NAD+ <=> Pyruvate + NADH + H+ (R00703, EC 1.1.1.27). Catalysed by L-lactate dehydrogenase: EYR00_00680.
N-Succinyl-LL-2,6-diaminoheptanedioate <=> LL-2,6-Diaminoheptanedioate. N-Succinyl-LL-2,6-diaminoheptanedioate + H2O <=> Succinate + LL-2,6-Diaminoheptanedioate (R02734, EC 3.5.1.18). Catalysed by succinyl-diaminopimelate desuccinylase: pepV (EYR00_05435), EYR00_15245.
LL-2,6-Diaminoheptanedioate <=> meso-2,6-Diaminoheptanedioate (R02735, EC 5.1.1.7). Catalysed by diaminopimelate epimerase: EYR00_10610.
meso-2,6-Diaminoheptanedioate <=> L-Lysine. meso-2,6-Diaminoheptanedioate <=> L-Lysine + CO2 (R00451, EC 4.1.1.20). Catalysed by diaminopimelate decarboxylase: lysA (EYR00_15140).
D-Fructose <=> D-Fructose 1-phosphate. Protein N(pi)-phospho-L-histidine + D-Fructose <=> Protein histidine + D-Fructose 1-phosphate (R03232, EC 2.7.1.202). Catalysed by fructose PTS system EIIA component: EYR00_02700, EYR00_06295; fructose PTS system EIIB component: EYR00_02705, EYR00_06300; fructose PTS system EIIBC or EIIC component: EYR00_02710, EYR00_03475, EYR00_06305.
2-Carboxy-2,5-dihydro-5-oxofuran-2-acetate <=> 2-Oxo-2,3-dihydrofuran-5-acetate. 2-Carboxy-2,5-dihydro-5-oxofuran-2-acetate <=> 2-Oxo-2,3-dihydrofuran-5-acetate + CO2 (R03470, EC 4.1.1.44). Catalysed by 4-carboxymuconolactone decarboxylase: EYR00_04340, EYR00_08600, EYR00_08745.
D-Allose 6-phosphate <=> D-Allulose 6-phosphate (R09030, EC 5.3.1.6). Catalysed by ribose 5-phosphate isomerase B: rpiB.
2-Aminoethylphosphonate <=> Phosphonoacetaldehyde. 2-Aminoethylphosphonate + Pyruvate <=> Phosphonoacetaldehyde + L-Alanine (R04152, EC 2.6.1.37). Catalysed by 2-aminoethylphosphonate-pyruvate transaminase: EYR00_01845.
O-Phospho-L-serine <=> 3-Phosphonooxypyruvate. O-Phospho-L-serine + 2-Oxoglutarate <=> 3-Phosphonooxypyruvate + L-Glutamate (R04173, EC 2.6.1.52). Catalysed by phosphoserine aminotransferase: serC (EYR00_03505).
2,3,4,5-Tetrahydrodipicolinate <=> (2S,4S)-4-Hydroxy-2,3,4,5-tetrahydrodipicolinate. 2,3,4,5-Tetrahydrodipicolinate + NAD+ + H2O <=> (2S,4S)-4-Hydroxy-2,3,4,5-tetrahydrodipicolinate + NADH + H+ (R04198, EC 1.17.1.8). Catalysed by 4-hydroxy-tetrahydrodipicolinate reductase: EYR00_15145.
2,3,4,5-Tetrahydrodipicolinate <=> (2S,4S)-4-Hydroxy-2,3,4,5-tetrahydrodipicolinate. 2,3,4,5-Tetrahydrodipicolinate + NADP+ + H2O <=> (2S,4S)-4-Hydroxy-2,3,4,5-tetrahydrodipicolinate + NADPH + H+ (R04199, EC 1.17.1.8). Catalysed by 4-hydroxy-tetrahydrodipicolinate reductase: EYR00_15145.
N-Succinyl-LL-2,6-diaminoheptanedioate <=> N-Succinyl-2-L-amino-6-oxoheptanedioate. N-Succinyl-LL-2,6-diaminoheptanedioate + 2-Oxoglutarate <=> N-Succinyl-2-L-amino-6-oxoheptanedioate + L-Glutamate (R04475, EC 2.6.1.17). Catalysed by acetylornithine/N-succinyldiaminopimelate aminotransferase: EYR00_10595.
trans-3-Chloro-2-propene-1-ol <=> trans-3-Chloroallyl aldehyde. trans-3-Chloro-2-propene-1-ol + NAD+ <=> trans-3-Chloroallyl aldehyde + NADH + H+ (R05233, EC 1.1.1.1). Catalysed by acetaldehyde dehydrogenase / alcohol dehydrogenase: adhE.
cis-3-Chloro-2-propene-1-ol <=> cis-3-Chloroallyl aldehyde. cis-3-Chloro-2-propene-1-ol + NAD+ <=> cis-3-Chloroallyl aldehyde + NADH + H+ (R05234, EC 1.1.1.1). Catalysed by acetaldehyde dehydrogenase / alcohol dehydrogenase: adhE.
Phenylpropanoate <=> trans-Cinnamate. Phenylpropanoate + NAD+ <=> trans-Cinnamate + NADH + H+ (R02252, EC 1.3.1.31). Catalysed by 2-enoate reductase: EYR00_04570, EYR00_06270, EYR00_11865.
D-Mannonate <=> 2-Dehydro-3-deoxy-D-gluconate. D-Mannonate <=> 2-Dehydro-3-deoxy-D-gluconate + H2O (R05606, EC 4.2.1.8). Catalysed by mannonate dehydratase: uxuA (EYR00_14435).
1-Hydroxymethylnaphthalene <=> 1-Naphthaldehyde. 1-Hydroxymethylnaphthalene + NAD+ <=> 1-Naphthaldehyde + NADH + H+ (R06917, EC 1.1.1.1). Catalysed by acetaldehyde dehydrogenase / alcohol dehydrogenase: adhE.
(2-Naphthyl)methanol <=> 2-Naphthaldehyde. (2-Naphthyl)methanol + NAD+ <=> 2-Naphthaldehyde + NADH + H+ (R06927, EC 1.1.1.1). Catalysed by acetaldehyde dehydrogenase / alcohol dehydrogenase: adhE.
2,4-Diamino-6-nitrotoluene <=> 2,4-Diamino-6-hydroxylaminotoluene (R08034, EC 1.2.7.1). Catalysed by pyruvate ferredoxin oxidoreductase alpha subunit: EYR00_11750; pyruvate ferredoxin oxidoreductase gamma subunit: EYR00_11755.
scyllo-Inositol <=> 2,4,6/3,5-Pentahydroxycyclohexanone. scyllo-Inositol + NADP+ <=> 2,4,6/3,5-Pentahydroxycyclohexanone + NADPH + H+ (R09954, EC 1.1.1.-). Catalysed by scyllo-inositol 2-dehydrogenase (NADP+): EYR00_02645, EYR00_02650, EYR00_14325, EYR00_15450.

Modules complete in this genome:
Pentose phosphate pathway, non-oxidative phase, fructose-6P => ribose-5P (M00007)
Phosphate acetyltransferase-acetate kinase pathway, acetyl-CoA => acetate (M00579)

Related pathways:
Glycolysis / Gluconeogenesis; Citrate cycle (TCA cycle); Pentose phosphate pathway; Pentose and glucuronate interconversions; Fructose and mannose metabolism; Ascorbate and aldarate metabolism; Purine metabolism; Glycine, serine and threonine metabolism; Lysine biosynthesis; Tyrosine metabolism; Phenylalanine metabolism; Phosphonate and phosphinate metabolism; Inositol phosphate metabolism; Pyruvate metabolism; Chloroalkane and chloroalkene degradation; Naphthalene degradation; Glyoxylate and dicarboxylate metabolism; Methane metabolism; Carbon fixation by Calvin cycle; Other carbon fixation pathways; Vitamin B6 metabolism; Nicotinate and nicotinamide metabolism; Nitrogen metabolism; Sulfur metabolism
